BbovisT2Bo (maureencarey/paradigm): Fatty acid activation
Organism: an organism or community that the file does not name
8 reactions and 3 genes.
The model file names no subsystems; reactions are grouped by the subsystem or pathway that their identifiers have in BiGG, VMH, KEGG or MetaCyc, so a group may be only a fragment of its pathway.

1. Fatty acid  CoA ligase  octadecanoate, EC 6.2.1.3
   ATP + CoA + Octadecanoate (n-C18:0) → AMP + Diphosphate + Stearoyl-CoA (n-C18:0CoA)  (cytosol)
   Genes: BBOV_III002500-t26_1-p1
   Rhea 33618, 33615; MetaNetX MNXR99164

2. Linoleic acid:CoA ligase (AMP-forming), EC 6.2.1.3
   ATP + CoA + Linoleic acid (all cis C18:2) n-6 → AMP + Linoleic coenzyme A + Diphosphate  (cytosol)
   Genes: BBOV_IV000960-t26_1-p1
   Rhea 33652, 33654; MetaNetX MNXR99175

3. Fatty-acid--CoA ligase (octanoate), EC 6.2.1.3
   ATP + CoA + Octanoate (n-C8:0) → AMP + Octanoyl-CoA (n-C8:0CoA) + Diphosphate  (cytosol)
   Genes: BBOV_III010400-t26_1-p1
   Rhea 33632, 33631; MetaNetX MNXR99205

4. Fatty acid  CoA ligase  hexadecenoate
   ATP + CoA + Hexadecenoate (n-C16:1) → AMP + Hexadecenoyl-CoA (n-C16:1CoA) + Diphosphate  (cytosol)
   Genes: BBOV_III002500-t26_1-p1 or BBOV_III010400-t26_1-p1 or BBOV_IV000960-t26_1-p1
   MetaNetX MNXR99156

5. Gamma-Linolenic acid:CoA ligase (AMP-forming)
   ATP + CoA + Gamma-linolenic acid → AMP + Gamma-linolenoyl-CoA + Diphosphate  (cytosol)
   Genes: BBOV_IV000960-t26_1-p1
   MetaNetX MNXR99177

6. Fatty acid  CoA ligase  hexadecanoate, EC 6.2.1.3
   ATP + CoA + Hexadecanoate (n-C16:0) → AMP + Palmitoyl-CoA (n-C16:0CoA) + Diphosphate  (cytosol)
   Genes: BBOV_III002500-t26_1-p1 or BBOV_III010400-t26_1-p1 or BBOV_IV000960-t26_1-p1
   Rhea 30752, 30751; KEGG R01280; MetaNetX MNXR99153

7. Fatty acid  CoA ligase  octadecenoate
   ATP + CoA + Octadecenoate (n-C18:1) → AMP + Octadecenoyl-CoA (n-C18:1CoA) + Diphosphate  (cytosol)
   Genes: BBOV_III002500-t26_1-p1 or BBOV_III010400-t26_1-p1 or BBOV_IV000960-t26_1-p1
   MetaNetX MNXR99168

8. Alpha-Linolenic acid:CoA ligase (AMP-forming), EC 6.2.1.3
   ATP + CoA + Alpha-Linolenic acid, C18:3, n-3 → AMP + Alpha-Linolenoyl-CoA + Diphosphate  (cytosol)
   Genes: BBOV_IV000960-t26_1-p1
   Rhea 44938, 44937; MetaNetX MNXR99178